One subsystem of 61645.240 (emmamglass/ProbioticsAndWomensHealth), a genome-scale metabolic model of Enterobacter asburiae: 24 reactions and 39 genes.
The model file names no subsystems; reactions are grouped by the subsystem or pathway that their identifiers have in BiGG, VMH, KEGG or MetaCyc, so a group may be only a fragment of its pathway.
Identifiers like enc:ECL_00201 are KEGG genes, often of other species, which seem to stand in for this genome's matching genes.

reaction | equation | compartment | EC | gene rule | PMID
alpha-D-Glucose aldose-ketose-isomerase | ALPHA-D-GLUCOSE <-> D-Fructose | cytosol | 5.3.1.5 | enc:ECL_00201 | -
beta-D-Fructan fructohydrolase | Levan + H2O <-> D-Fructose | cytosol | 3.2.1.80 | marf:CJ739_2575 | -
D-Glucitol:NAD+ 2-oxidoreductase | NAD + Sorbitol <-> NADH + H+ + D-Fructose | cytosol | 1.1.1.124, 1.1.1.138, 1.1.1.14 | lpil:LIP_2200 | -
D-Mannitol:NAD+ 2-oxidoreductase | D-Mannitol + NAD <-> NADH + H+ + D-Fructose | cytosol | 1.1.1.11, 1.1.1.124, 1.1.1.138 | psts:E05_23030 | -
ATP:D-fructose 6-phosphotransferase | ATP + D-Fructose <-> ADP + H+ + 6-O-phosphonato-beta-D-fructofuranose | cytosol | 2.7.1.1, 2.7.1.4 | enx:NI40_004440 or eau:DI57_07415 | -
D-Mannitol-1-Phosphate:Nad+ 5-Oxidoreductase | NAD + D-mannitol-1-phosphate <-> NADH + H+ + 6-O-phosphonato-beta-D-fructofuranose | cytosol | 1.1.1.140 | eau:DI57_17775 | -
D-mannose-6-phosphate aldose-ketose-isomerase | D-mannose-6-phosphate <-> 6-O-phosphonato-beta-D-fructofuranose | cytosol | 5.3.1.8 | enx:NI40_009810 | -
Protein-N(pai)-phosphohistidine:sugar N(pai)-phosphotransferase | D-Fructose + Protein N-pros-phosphohistidine <-> D-fructose-1-phosphate + Protein histidine | cytosol | 2.7.1.69 | enx:NI40_015140 or dca:Desca_2700 | -
D-Fructose 1-phosphate D-glyceraldehyde-3-phosphate-lyase | D-fructose-1-phosphate <-> D-Glyceraldehyde + Glycerone-phosphate | cytosol | 4.1.2.13 | eas:Entas_3602 or eau:DI57_04430 or dov:DSCO28_33870 or eau:DI57_16820 | -
L-Rhamnulose-1-phosphate lactaldehyde-lyase | L-Rhamnulose 1-phosphate <-> L-Lactaldehyde + Glycerone-phosphate | cytosol | 4.1.2.19 | enx:NI40_021840 | -
ATP:D-glyceraldehyde 3-phosphotransferase | ATP + D-Glyceraldehyde <-> ADP + H+ + Glyceraldehyde3-phosphate | cytosol | 2.7.1.28 | enx:NI40_019880 | -
Fructose-1-Phosphate Kinase | ATP + D-fructose-1-phosphate <-> ADP + H+ + D-fructose-1,6-bisphosphate | cytosol | 2.7.1.56 | enl:A3UG_15650 | -
Protein-N(pai)-phosphohistidine:sugar N(pai)-phosphotransferase | Sorbitol + Protein N-pros-phosphohistidine <-> D-mannitol-1-phosphate + Protein histidine | cytosol | 2.7.1.69 | enx:NI40_017370 or eau:DI57_01745 or enx:NI40_017365 | -
D-sorbitol-6-phosphate:NAD 2-oxidoreductase | D-mannitol-1-phosphate + NAD <-> NADH + H+ + D-fructose-6-phosphate | cytosol | 1.1.1.140 | enx:NI40_017375 | -
Protein-N(pai)-phosphohistidine:sugar N(pai)-phosphotransferase | beta-D-Mannose + Protein N-pros-phosphohistidine <-> D-mannose-6-phosphate + Protein histidine | cytosol | 2.7.1.69 | lzh:D1B17_12095 or ecle:ECNIH2_13270 or ecln:ECNIH4_09495 or enx:NI40_013435 | -
D-Mannose 6-phosphate 1,6-phosphomutase | D-Mannose1-phosphate <-> D-mannose-6-phosphate | cytosol | 5.4.2.8 | enx:NI40_014610 | -
Protein-N(pai)-phosphohistidine:sugar N(pai)-phosphotransferase | D-Mannitol + Protein N-pros-phosphohistidine <-> 1-O-phosphonato-D-mannitol + Protein histidine | cytosol | 2.7.1.69 | dat:HRM2_08670 or hau:Haur_1527 or eau:DI57_17770 | -
D-Allose-6-Phosphate Aldose-Ketose-Isomerase | D-Allose 6-phosphate <-> Allulose 6-phosphate | cytosol | 5.3.1.- | dfg:B0537_15720 or pcay:FRD00_24375 or hor:Hore_17930 | -
alpha-D-mannosyl-3-phosphoglycerate phosphohydrolase | 2-(alpha-D-Mannosyl)-3-phosphoglycerate + H2O -> alpha-Mannosylglycerate + Phosphate | cytosol | 3.1.3.70 | enx:NI40_014160 | -
L-Rhamnose ketol-isomerase | alpha-L-Rhamnose <-> L-Rhamnulose | cytosol | 5.3.1.14 | enx:NI40_021835 | -
ATP:L-rhamnulose 1-phosphotransferase | L-Rhamnulose + ATP <-> L-Rhamnulose 1-phosphate + ADP + H+ | cytosol | 2.7.1.5 | enx:NI40_021830 | -
Mannose-1-Phosphate Guanylyltransferase | D-Mannose1-phosphate + GTP -> PPi + GDP-mannose | cytosol | 2.7.7.13 | enx:NI40_014615 or ful:C4N20_04100 | -
GDP-D-mannose 4,6-dehydratase | GDP-mannose -> GDP-4-dehydro-D-rhamnose + H2O | cytosol | 4.2.1.47 | ecln:ECNIH4_07965 | -
GDP-L-fucose synthase | NADPH + H+ + GDP-4-dehydro-D-rhamnose <-> GDP-L-fucose + NADP | cytosol | 1.1.1.271 | enc:ECL_03375 | -

Subsystem: Fructose and mannose metabolism